KBase model GCF_000019945.1: One carbon pool by folate
Organism: Methylorubrum populi BJ001
8 reactions and 6 genes.
The model file names no subsystems; reactions are grouped by the subsystem or pathway that their identifiers have in BiGG, VMH, KEGG or MetaCyc, so a group may be only a fragment of its pathway.

reaction | equation | compartment | EC | gene rule | PMID
5-methyltetrahydrofolate:NADP+ oxidoreductase | NADP + 5-Methyltetrahydrofolate ⇌ NADPH + H+ + 5-10-Methylenetetrahydrofolate | cytosol | 1.5.1.20 | metF | -
5,10-methylenetetrahydrofolate:NADP+ oxidoreductase | NADP + 5-10-Methylenetetrahydrofolate ⇌ NADPH + 5-10-Methenyltetrahydrofolate | cytosol | 1.5.1.5 | fchA | -
5,10-Methenyltetrahydrofolate 5-hydrolase(decyclizing) | H2O + 5-10-Methenyltetrahydrofolate ⇌ H+ + 10-Formyltetrahydrofolate | cytosol | 3.5.4.9 | MPOP_RS02415 or fchA | -
Formate:tetrahydrofolate ligase (ADP-forming) | ATP + Formate + Tetrahydrofolate ⇌ ADP + Phosphate + 10-Formyltetrahydrofolate | cytosol | 6.3.4.3 | MPOP_RS02415 | -
5-methyltetrahydrofolate:NAD+ oxidoreductase | NAD + 5-Methyltetrahydrofolate ⇌ NADH + H+ + 5-10-Methylenetetrahydrofolate | cytosol | 1.5.1.20 | metF | -
5-Formyltetrahydrofolate cyclo-ligase (ADP-forming) | ATP + 5-Formyltetrahydrofolate → ADP + Phosphate + 5-10-Methenyltetrahydrofolate | cytosol | 6.3.3.2 | MPOP_RS11575 | -
5,6,7,8-Tetrahydrofolate:NADP+ oxidoreductase | NADP + Tetrahydrofolate ⇌ NADPH + H+ + Dihydrofolate | cytosol | 1.5.1.3 | MPOP_RS21765 and MPOP_RS13840 | -
Dihydrofolate:NADP+ oxidoreductase | NADP + Dihydrofolate ⇌ NADPH + H+ + Folate | cytosol | 1.5.1.3 | MPOP_RS21765 and MPOP_RS13840 | -